A KEGG organism pathway
Organism: Mycobacterium tuberculosis variant microti (Prokaryotes > Bacteria > Actinomycetota > Mycobacterium)
The steps and any description are KEGG's general ones. This genome's genes are matched to them by orthology.

Reactions
Cholesterol => Cholest-4-en-3-one. Cholesterol + Oxygen <=> Cholest-4-en-3-one + Hydrogen peroxide (R01459, EC 1.1.3.6). Catalysed by cholesterol oxidase: RN08_3762.
Cholest-4-en-3-one => Delta4-Dafachronic acid. Cholest-4-en-3-one + 6 Reduced ferredoxin + 6 H+ + 3 Oxygen <=> Delta4-Dafachronic acid + 6 Oxidized ferredoxin + 4 H2O (R11357, EC 1.14.15.29). Catalysed by cholest-4-en-3-one 26-monooxygenase: RN08_3921.
Androstenedione => Androsta-1,4-diene-3,17-dione. Androstenedione + Acceptor <=> Androsta-1,4-diene-3,17-dione + Reduced acceptor (R09884, EC 1.3.99.4). Catalysed by 3-oxosteroid 1-dehydrogenase: RN08_3913.
Androsta-1,4-diene-3,17-dione => 9alpha-Hydroxyandrosta-1,4-diene-3,17-dione. Androsta-1,4-diene-3,17-dione + 2 Reduced ferredoxin + 2 H+ + Oxygen <=> 9alpha-Hydroxyandrosta-1,4-diene-3,17-dione + 2 Oxidized ferredoxin + H2O (R09860, EC 1.14.15.30). Catalysed by 3-ketosteroid 9alpha-monooxygenase subunit A: RN08_3901; 3-ketosteroid 9alpha-monooxygenase subunit B: RN08_3948.
3-Hydroxy-9,10-secoandrosta-1,3,5(10)-triene-9,17-dione => 3,4-Dihydroxy-9,10-secoandrosta-1,3,5(10)-triene-9,17-dione. 3-Hydroxy-9,10-secoandrosta-1,3,5(10)-triene-9,17-dione + Reduced FMN + Oxygen <=> 3,4-Dihydroxy-9,10-secoandrosta-1,3,5(10)-triene-9,17-dione + FMN + H2O (R09819, EC 1.14.14.12). Catalysed by 3-hydroxy-9,10-secoandrosta-1,3,5(10)-triene-9,17-dione monooxygenase: RN08_3947; 3-hydroxy-9,10-secoandrosta-1,3,5(10)-triene-9,17-dione monooxygenase reductase component: RN08_3944.
3,4-Dihydroxy-9,10-secoandrosta-1,3,5(10)-triene-9,17-dione => 3-Hydroxy-5,9,17-trioxo-4,5:9,10-disecoandrosta-1(10),2-dien-4-oate. 3,4-Dihydroxy-9,10-secoandrosta-1,3,5(10)-triene-9,17-dione + Oxygen <=> 3-Hydroxy-5,9,17-trioxo-4,5:9,10-disecoandrosta-1(10),2-dien-4-oate (R04597, EC 1.13.11.25). Catalysed by 3,4-dihydroxy-9,10-secoandrosta-1,3,5(10)-triene-9,17-dione 4,5-dioxygenase: RN08_3945.
3-Hydroxy-5,9,17-trioxo-4,5:9,10-disecoandrosta-1(10),2-dien-4-oate => 3-[(3aS,4S,7aS)-7a-Methyl-1,5-dioxo-octahydro-1H-inden-4-yl]propanoate. 3-Hydroxy-5,9,17-trioxo-4,5:9,10-disecoandrosta-1(10),2-dien-4-oate + H2O <=> 3-[(3aS,4S,7aS)-7a-Methyl-1,5-dioxo-octahydro-1H-inden-4-yl]propanoate + (2Z,4Z)-2-Hydroxyhexa-2,4-dienoate (R09883, EC 3.7.1.17). Catalysed by 4,5:9,10-diseco-3-hydroxy-5,9,17-trioxoandrosta-1(10),2-diene-4-oate hydrolase: RN08_3946.
3-[(3aS,4S,7aS)-7a-Methyl-1,5-dioxo-octahydro-1H-inden-4-yl]propanoate => 3-[(3aS,4S,7aS)-7a-Methyl-1,5-dioxo-octahydro-1H-inden-4-yl]propanoyl-CoA. ATP + 3-[(3aS,4S,7aS)-7a-Methyl-1,5-dioxo-octahydro-1H-inden-4-yl]propanoate + CoA <=> AMP + Diphosphate + 3-[(3aS,4S,7aS)-7a-Methyl-1,5-dioxo-octahydro-1H-inden-4-yl]propanoyl-CoA (R10769, EC 6.2.1.41). Catalysed by HIP---CoA ligase: RN08_3938.
3-[(3aS,4S,7aS)-7a-Methyl-1,5-dioxo-octahydro-1H-inden-4-yl]propanoyl-CoA <=> 3-[(3aS,4S,5R,7aS)-5-Hydroxy-7a-methyl-1-oxooctahydro-1H-inden-4-yl]propanoyl-CoA (R13475, EC 1.1.-.-). Catalysed by hydroxylacyl dehydrogenase: RN08_3935.
3-[(3aS,4S,5R,7aS)-5-Hydroxy-7a-methyl-1-oxooctahydro-1H-inden-4-yl]propanoyl-CoA => (2E)-3-[(3aS,4S,5R,7aS)-5-Hydroxy-7a-methyl-1-oxooctahydro-1H-inden-4-yl]prop-2-enoyl-CoA. 3-[(3aS,4S,5R,7aS)-5-Hydroxy-7a-methyl-1-oxooctahydro-1H-inden-4-yl]propanoyl-CoA + Acceptor <=> (2E)-3-[(3aS,4S,5R,7aS)-5-Hydroxy-7a-methyl-1-oxooctahydro-1H-inden-4-yl]prop-2-enoyl-CoA + Reduced acceptor (R13476, EC 1.3.99.-). Catalysed by 5OH-HIP-CoA dehydrogenase: RN08_3941; 5OH-HIP-CoA dehydrogenase: RN08_3936.
(2E)-3-[(3aS,4S,5R,7aS)-5-Hydroxy-7a-methyl-1-oxooctahydro-1H-inden-4-yl]prop-2-enoyl-CoA => 3-[(3aS,4S,5R,7aS)-5-Hydroxy-7a-methyl-1-oxooctahydro-1H-inden-4-yl]-3-hydroxypropanoyl-CoA. (2E)-3-[(3aS,4S,5R,7aS)-5-Hydroxy-7a-methyl-1-oxooctahydro-1H-inden-4-yl]prop-2-enoyl-CoA + H2O <=> 3-[(3aS,4S,5R,7aS)-5-Hydroxy-7a-methyl-1-oxooctahydro-1H-inden-4-yl]-3-hydroxypropanoyl-CoA (R13477, EC 4.2.1.-). Catalysed by enoyl-CoA hydratase: RN08_0150.
3-[(3aS,4S,5R,7aS)-5-Hydroxy-7a-methyl-1-oxooctahydro-1H-inden-4-yl]-3-hydroxypropanoyl-CoA <=> 3-[(3aS,4S,5R,7aS)-5-Hydroxy-7a-methyl-1-oxooctahydro-1H-inden-4-yl]-3-oxopropanoyl-CoA (R13478). Catalysed by 3-hydroxyl acyl-CoA dehydrogenase: RN08_3924.
3-[(3aS,4S,5R,7aS)-5-Hydroxy-7a-methyl-1-oxooctahydro-1H-inden-4-yl]-3-oxopropanoyl-CoA => Acetyl-CoA + (3aS,4S,5R,7aS)-5-Hydroxy-7a-methyl-1-oxooctahydro-1H-indene-4-carboxyl-CoA. 3-[(3aS,4S,5R,7aS)-5-Hydroxy-7a-methyl-1-oxooctahydro-1H-inden-4-yl]-3-oxopropanoyl-CoA + CoA <=> (3aS,4S,5R,7aS)-5-Hydroxy-7a-methyl-1-oxooctahydro-1H-indene-4-carboxyl-CoA + Acetyl-CoA (R13479, EC 2.3.1.16). Catalysed by acetyl-CoA acyltransferase: RN08_3077, RN08_3922, RN08_3932.
(3aS,4S,5R,7aS)-5-Hydroxy-7a-methyl-1-oxooctahydro-1H-indene-4-carboxyl-CoA <=> (7aS)-7a-Methyl-1,5-dioxo-2,3,5,6,7,7a-hexahydro-1H-indene-4-carboxyl-CoA (R13480). Catalysed by hydroxylacyl dehydrogenase: RN08_3935; acyl-CoA dehydrogenase: RN08_3929.
(7aS)-7a-Methyl-1,5-dioxo-2,3,5,6,7,7a-hexahydro-1H-indene-4-carboxyl-CoA => (3R)-2-(2-carboxyethyl)-3-methyl-6-oxocyclohex-1-ene-1-carboxyl-CoA. (7aS)-7a-Methyl-1,5-dioxo-2,3,5,6,7,7a-hexahydro-1H-indene-4-carboxyl-CoA + H2O <=> (3R)-2-(2-carboxyethyl)-3-methyl-6-oxocyclohex-1-ene-1-carboxyl-CoA (R13481, EC 4.1.-.-). Catalysed by HIEC-CoA hydrolase: RN08_3926.
(3R)-2-(2-carboxyethyl)-3-methyl-6-oxocyclohex-1-ene-1-carboxyl-CoA => 9-Carboxy-6-methyl-3,7-dioxononanoyl-CoA. (3R)-2-(2-carboxyethyl)-3-methyl-6-oxocyclohex-1-ene-1-carboxyl-CoA + H2O <=> 9-Carboxy-6-methyl-3,7-dioxononanoyl-CoA (R13482, EC 4.1.-.-). Catalysed by COCHEA-CoA hydrolase alpha subunit: RN08_3927; COCHEA-CoA hydrolase beta subunit: RN08_3928.
9-Carboxy-6-methyl-3,7-dioxononanoyl-CoA => Acetyl-CoA + 7-Carboxy-4-methyl-5-oxoheptanoyl-CoA. 9-Carboxy-6-methyl-3,7-dioxononanoyl-CoA + CoA <=> 7-Carboxy-4-methyl-5-oxoheptanoyl-CoA + Acetyl-CoA (R13483, EC 2.3.1.16). Catalysed by acetyl-CoA acyltransferase: RN08_3077, RN08_3922, RN08_3932.
7-Carboxy-4-methyl-5-oxoheptanoyl-CoA => (2E)-7-Carboxy-4-methyl-5-oxohept-2-enoyl-CoA. 7-Carboxy-4-methyl-5-oxoheptanoyl-CoA + Acceptor <=> (2E)-7-Carboxy-4-methyl-5-oxohept-2-enoyl-CoA + Reduced acceptor (R13484, EC 1.3.99.-). Catalysed by acyl-CoA dehydrogenase: RN08_3939; acyl-CoA dehydrogenase: RN08_3940.
(2E)-7-Carboxy-4-methyl-5-oxohept-2-enoyl-CoA => 7-Carboxy-3-hydroxy-4-methyl-5-oxoheptanoyl-CoA. (2E)-7-Carboxy-4-methyl-5-oxohept-2-enoyl-CoA + H2O <=> 7-Carboxy-3-hydroxy-4-methyl-5-oxoheptanoyl-CoA (R13485, EC 4.2.1.-). Catalysed by enoyl-CoA hydratase: RN08_2151.
Delta4-Dafachronic acid => (25S)-3-Oxocholest-4-en-26-oyl-CoA. ATP + Delta4-Dafachronic acid + CoA <=> AMP + Diphosphate + (25S)-3-Oxocholest-4-en-26-oyl-CoA (R10770, EC 6.2.1.42). Catalysed by 3-oxocholest-4-en-26-oate---CoA ligase: RN08_3889.
(25S)-3-Oxocholest-4-en-26-oyl-CoA => 3-Oxocholest-4,24-dien-26-oyl-CoA. (25S)-3-Oxocholest-4-en-26-oyl-CoA + Acceptor <=> 3-Oxocholest-4,24-dien-26-oyl-CoA + Reduced acceptor (R13463, EC 1.3.99.-). Catalysed by 3-oxocholest-4-en-26-oyl-CoA dehydrogenase alpha subunit: RN08_3862; 3-oxocholest-4-en-26-oyl-CoA dehydrogenase beta subunit: RN08_3863.
Cholest-4-en-3-one => (25R)-3-Oxocholest-4-en-26-oate. Cholest-4-en-3-one + 6 Reduced [2Fe-2S] ferredoxin + 3 Oxygen <=> (25R)-3-Oxocholest-4-en-26-oate + 6 Oxidized [2Fe-2S] ferredoxin + 4 H2O (R11361, EC 1.14.15.28). Catalysed by cholest-4-en-3-one 26-monooxygenase: RN08_3892, RN08_3893.
(25R)-3-Oxocholest-4-en-26-oate => (25R)-3-Oxocholest-4-en-26-oyl-CoA. (25R)-3-Oxocholest-4-en-26-oate + ATP + CoA <=> (25R)-3-Oxocholest-4-en-26-oyl-CoA + AMP + Diphosphate (R13461, EC 6.2.1.42). Catalysed by 3-oxocholest-4-en-26-oate---CoA ligase: RN08_3889.
(25R)-3-Oxocholest-4-en-26-oyl-CoA <=> (25S)-3-Oxocholest-4-en-26-oyl-CoA (R13462, EC 5.1.99.4). Catalysed by alpha-methylacyl-CoA racemase: RN08_0951, RN08_1283.
Cholesterol => Cholest-4-en-3-one. Cholesterol + NAD+ <=> Cholest-4-en-3-one + NADH + H+ (R09920, EC 1.1.1.145, 5.3.3.1). Catalysed by 3beta-hydroxy-Delta5-steroid dehydrogenase / steroid Delta-isomerase: RN08_1242.
5-Androstene-3,17-dione <=> Androstenedione (R09955, EC 5.3.3.1). Catalysed by steroid Delta-isomerase: RN08_0849.
3,24-Dioxocholest-4-en-26-oyl-CoA => Propanoyl-CoA + 3-Oxochol-4-en-24-oyl-CoA. 3,24-Dioxocholest-4-en-26-oyl-CoA + CoA <=> 3-Oxochol-4-en-24-oyl-CoA + Propanoyl-CoA (R13467, EC 2.3.1.16). Catalysed by acetyl-CoA acyltransferase: RN08_3077, RN08_3922, RN08_3932.
3-Oxochol-4-en-24-oyl-CoA => 3-Oxochol-4,22-dien-24-oyl-CoA. 3-Oxochol-4-en-24-oyl-CoA + Acceptor <=> 3-Oxochol-4,22-dien-24-oyl-CoA + Reduced acceptor (R13468, EC 1.3.99.-). Catalysed by 3-oxochol-4-en-24-oyl-CoA dehydrogenase: RN08_3950.
3-Oxochol-4,22-dien-24-oyl-CoA => (22S)-Hydroxy-3-oxochol-4-en-24-oyl-CoA. 3-Oxochol-4,22-dien-24-oyl-CoA + H2O <=> (22S)-Hydroxy-3-oxochol-4-en-24-oyl-CoA (R13469). Catalysed by 3-oxochol-4,22-dien-24-oyl-CoA hydratase (S-form): RN08_3914.
(22S)-Hydroxy-3-oxochol-4-en-24-oyl-CoA => 3,22-Dioxochol-4-en-24-oyl-CoA. (22S)-Hydroxy-3-oxochol-4-en-24-oyl-CoA + NAD+ <=> 3,22-Dioxochol-4-en-24-oyl-CoA + NADH + H+ (R13470, EC 1.1.1.-). Catalysed by (22S)-hydroxy-3-oxochol-4-en-24-oyl-CoA dehydrogenase: RN08_3860.
3,22-Dioxochol-4-en-24-oyl-CoA => Acetyl-CoA + 3-Oxopregnene-20-carboxyl-CoA. 3,22-Dioxochol-4-en-24-oyl-CoA + CoA <=> 3-Oxopregnene-20-carboxyl-CoA + Acetyl-CoA (R13471, EC 2.3.1.16). Catalysed by acetyl-CoA acyltransferase: RN08_3077, RN08_3922, RN08_3932.
3-Oxopregnene-20-carboxyl-CoA => 3-Oxo-4,17-pregnadiene-20-carboxyl-CoA. 3-Oxopregnene-20-carboxyl-CoA + Acceptor <=> 3-Oxo-4,17-pregnadiene-20-carboxyl-CoA + Reduced acceptor (R13472). Catalysed by 3-oxo-4-pregnene-20-carboxyl-CoA dehydrogenase alpha subunit: RN08_3920; 3-oxo-4-pregnene-20-carboxyl-CoA dehydrogenase beta subunit: RN08_3919.
3-Oxo-4,17-pregnadiene-20-carboxyl-CoA => 17-Hydroxy-3-oxo-4-pregnene-20-carboxyl-CoA. 3-Oxo-4,17-pregnadiene-20-carboxyl-CoA + H2O <=> 17-Hydroxy-3-oxo-4-pregnene-20-carboxyl-CoA (R13473, EC 4.2.1.-). Catalysed by 3-oxo-4,17-pregnadiene-20-carboxyl-CoA hydratase alpha subunit: RN08_3918; 3-oxo-4,17-pregnadiene-20-carboxyl-CoA hydratase beta subunit: RN08_3917.
17-Hydroxy-3-oxo-4-pregnene-20-carboxyl-CoA => Propanoyl-CoA + Androstenedione. 17-Hydroxy-3-oxo-4-pregnene-20-carboxyl-CoA <=> Androstenedione + Propanoyl-CoA (R13474, EC 4.1.3.-). Catalysed by 17-hydroxy-3-oxo-4-pregnene-20-carboxyl-CoA lyase: RN08_3916.

This pathway is Steroid degradation - Mycobacterium tuberculosis variant microti.
KEGG pathway mmic00984
Class: Metabolism > Xenobiotics biodegradation and metabolism
